One subsystem of AGORA2 Enterococcus faecalis ATCC 29212, a genome-scale metabolic model of Enterococcus faecalis ATCC 29212, version 2.01: 8 reactions and 19 genes.

- 3,4-Dihydroxymandelaldehyde + H+ + NADH <-> 3,4-Dihydroxyphenylethyleneglycol + NAD+ in the cytosol. 3, 4-Dihydroxyphenylethyleneglycol:NAD+ Oxidoreductase (EC 1.1.1.1), encoded by BQ6123_RS05570 or WP_002361859.1 or WP_002401114.1 or BQ6123_RS02595 or BQ6123_RS03520 or WP_010707222.1.
- L-dopa + H+ -> CO2 + Dopamine in the cytosol. 3-Hydroxy-L-Tyrosine Carboxy-Lyase (EC 4.1.1.28), encoded by 1201292.3.2187.peg.
- Maleylpyruvate <-> 3-Fumarylpyruvate in the cytosol. 3-Maleylpyruvate cis-trans-isomerase, encoded by WP_071646569.1.
- NAD+ + Prephenate -> 3-(4-hydroxyphenyl)pyruvate + CO2 + NADH in the cytosol. prephenate dehydrogenase (EC 1.3.1.12), encoded by 1201292.3.344_15.peg.
- 2-Oxoglutarate + L-tyrosine <-> 3-(4-hydroxyphenyl)pyruvate + L-glutamate in the cytosol. Tyrosine Transaminase (EC 2.6.1.1, 2.6.1.5, 2.6.1.57, 2.6.1.9), encoded by 1201292.3.1129_21.peg or 1201292.3.1168_21.peg or 1201292.3.1225_21.peg or 1201292.3.2314_21.peg or 1201292.3.2315_21.peg or 1201292.3.2316_21.peg.
- NADP+ + Prephenate -> 3-(4-hydroxyphenyl)pyruvate + CO2 + NADPH in the cytosol. PrephenateNADP+ oxidoreductase(decarboxylating) (EC 1.3.1.13), encoded by BQ6123_RS02235 or WP_002382322.1.
- ATP + H+ + Protein tyrosine <-> Protein Tyrosine Phosphate + ADP in the cytosol. ATP:[protein]-L-tyrosine O-phosphotransferase (receptor-type), encoded by WP_033625014.1 or WP_002363841.1.
- H+ + L-tyrosine -> CO2 + Tyramine in the cytosol. L-Tyrosine Carboxy-Lyase (EC 4.1.1.25, 4.1.1.28), encoded by 1201292.3.2187.peg.

Subsystem: Tyrosine metabolism